A KEGG organism pathway
Organism: Sphingopyxis sp. USTB-05 (Prokaryotes > Bacteria > Alphaproteobacteria > Sphingopyxis)
Genes are placed on KEGG's reference pathway by orthology. The organism may not use every step.
Only part of this genome's gene assignments is listed here.

[Reaction sequence 1]
Step 1: Phosphoenolpyruvate + CO2 => Oxaloacetate. Orthophosphate + Oxaloacetate <=> H2O + Phosphoenolpyruvate + CO2 (R00345, EC 4.1.1.31). Catalysed by phosphoenolpyruvate carboxylase: ppc (KEC45_20020).
Step 2: Oxaloacetate => (S)-Malate. (S)-Malate + NAD+ <=> Oxaloacetate + NADH + H+ (R00342, EC 1.1.1.37). Catalysed by malate dehydrogenase: mdh (KEC45_01050).

[Reaction sequence 2]
Step 1: (S)-Malate <=> Pyruvate + CO2. (S)-Malate + NADP+ <=> Pyruvate + CO2 + NADPH + H+ (R00216, EC 1.1.1.40). Catalysed by malate dehydrogenase (oxaloacetate-decarboxylating)(NADP+): KEC45_18990.
Step 2: Pyruvate => Phosphoenolpyruvate. ATP + Pyruvate + Orthophosphate <=> AMP + Phosphoenolpyruvate + Diphosphate (R00206, EC 2.7.9.1). Catalysed by pyruvate, orthophosphate dikinase: ppdK (KEC45_06755).

[Reaction sequence 3 (genes listed for only part of it)]
Step 1: CO2 + D-Ribulose 1,5-bisphosphate => 3-Phospho-D-glycerate. Reaction R00024.
Step 2: 3-Phospho-D-glycerate => 3-Phospho-D-glyceroyl phosphate. ATP + 3-Phospho-D-glycerate <=> ADP + 3-Phospho-D-glyceroyl phosphate (R01512, EC 2.7.2.3). Catalysed by phosphoglycerate kinase: KEC45_09210.
Step 3: 3-Phospho-D-glyceroyl phosphate => D-Glyceraldehyde 3-phosphate. D-Glyceraldehyde 3-phosphate + Orthophosphate + NAD+ <=> 3-Phospho-D-glyceroyl phosphate + NADH + H+ (R01061, EC 1.2.1.12). Catalysed by glyceraldehyde 3-phosphate dehydrogenase (phosphorylating): gap (KEC45_09215).
Step 4: D-Glyceraldehyde 3-phosphate <=> Glycerone phosphate (R01015, EC 5.3.1.1). Catalysed by triosephosphate isomerase (TIM): tpiA (KEC45_08400).
Step 5: D-Glyceraldehyde 3-phosphate + Glycerone phosphate => D-Fructose 1,6-bisphosphate. D-Fructose 1,6-bisphosphate <=> Glycerone phosphate + D-Glyceraldehyde 3-phosphate (R01068, EC 4.1.2.13). Catalysed by fructose-bisphosphate aldolase, class I: KEC45_09205.
Step 6: D-Fructose 1,6-bisphosphate => D-Fructose 6-phosphate. D-Fructose 1,6-bisphosphate + H2O <=> D-Fructose 6-phosphate + Orthophosphate (R00762, EC 3.1.3.11). Catalysed by fructose-1,6-bisphosphatase II / sedoheptulose-1,7-bisphosphatase: glpX (KEC45_17655).
Step 7: D-Fructose 6-phosphate + D-Glyceraldehyde 3-phosphate <=> D-Erythrose 4-phosphate + D-Xylulose 5-phosphate (R01067, EC 2.2.1.1). Catalysed by transketolase: tkt (KEC45_09220).
Step 8: D-Erythrose 4-phosphate + Glycerone phosphate => Sedoheptulose 1,7-bisphosphate. Sedoheptulose 1,7-bisphosphate <=> Glycerone phosphate + D-Erythrose 4-phosphate (R01829, EC 4.1.2.13). Catalysed by fructose-bisphosphate aldolase, class I: KEC45_09205.
Step 9: From the product of step 7: D-Erythrose 4-phosphate + D-Fructose 6-phosphate => Sedoheptulose 7-phosphate + D-Glyceraldehyde 3-phosphate. Sedoheptulose 7-phosphate + D-Glyceraldehyde 3-phosphate <=> D-Erythrose 4-phosphate + D-Fructose 6-phosphate (R08575, EC 2.2.1.2). Catalysed by transaldolase: fsa (KEC45_14275).
Step 10: From the product of step 8: Sedoheptulose 1,7-bisphosphate => Sedoheptulose 7-phosphate. Sedoheptulose 1,7-bisphosphate + H2O <=> Sedoheptulose 7-phosphate + Orthophosphate (R01845, EC 3.1.3.11, 3.1.3.37). Catalysed by fructose-1,6-bisphosphatase II / sedoheptulose-1,7-bisphosphatase: glpX.
Step 11: Sedoheptulose 7-phosphate + D-Glyceraldehyde 3-phosphate <=> D-Ribose 5-phosphate + D-Xylulose 5-phosphate (R01641, EC 2.2.1.1). Catalysed by transketolase: tkt.
Step 12: D-Ribose 5-phosphate <=> D-Ribulose 5-phosphate (R01056, EC 5.3.1.6). Catalysed by ribose 5-phosphate isomerase B: rpiB (KEC45_06025).
Step 13: From the product of step 11: D-Xylulose 5-phosphate => D-Ribulose 5-phosphate. D-Ribulose 5-phosphate <=> D-Xylulose 5-phosphate (R01529, EC 5.1.3.1). Catalysed by ribulose-phosphate 3-epimerase: rpe (KEC45_16940).
Step 14: D-Ribulose 5-phosphate => D-Ribulose 1,5-bisphosphate. Reaction R01523.

[Further reactions]
Oxaloacetate => Phosphoenolpyruvate. ATP + Oxaloacetate <=> ADP + Phosphoenolpyruvate + CO2 (R00341, EC 4.1.1.49). Catalysed by phosphoenolpyruvate carboxykinase (ATP): KEC45_00480.

The pathway described above: Carbon fixation in photosynthetic organisms - Sphingopyxis sp. USTB-05
KEGG pathway spus00710
Class: Metabolism > Energy metabolism

[Modules complete in this genome]
CAM (Crassulacean acid metabolism), dark (M00168)
CAM (Crassulacean acid metabolism), light (M00169)
